One subsystem of v4.1.2 (Halion1/dFBA-Y.lipo), a genome-scale metabolic model of Yarrowia lipolytica: 33 reactions and 18 genes.

1. mitochondrial alcohol dehydrogenase, EC 1.1.1.1
   acetaldehyde + H+ + NADH => ethanol + NAD  (mitochondrion)
   Genes: YALI0A15147g or YALI0A16379g or YALI0D25630g or YALI0E07766g or YALI0E17787g
   Evidence: PMID 12499363
   KEGG R00754
   Note: Reaction included due to orthology with S. cerevisiae gene, added by getModelFromHomology

2. aldehyde dehydrogenase (2-methylbutanol, NAD), EC 1.1.1.-, 1.1.1.1, 1.1.1.284
   2-methylbutanal + H+ + NADH => 2-methylbutanol + NAD  (cytoplasm)
   Genes: YALI0A15147g or YALI0A16379g or YALI0D25630g or YALI0E07766g or YALI0E17787g or YALI0F09603g
   Evidence: PMID 12702265
   Note: Reaction included due to orthology with S. cerevisiae gene, added by getModelFromHomology

3. aldehyde dehydrogenase (2-methylbutanol, NAD), EC 1.1.1.1
   2-methylbutanal + H+ + NADH => 2-methylbutanol + NAD  (mitochondrion)
   Genes: YALI0A15147g or YALI0A16379g or YALI0D25630g or YALI0E07766g or YALI0E17787g
   Evidence: PMID 12499363
   Note: Reaction included due to orthology with S. cerevisiae gene, added by getModelFromHomology

4. aldehyde dehydrogenase (2-phenylethanol, NAD), EC 1.1.1.-, 1.1.1.1, 1.1.1.284
   H+ + NADH + phenylacetaldehyde => 2-phenylethanol + NAD  (cytoplasm)
   Genes: YALI0A15147g or YALI0A16379g or YALI0D25630g or YALI0E07766g or YALI0E17787g or YALI0F09603g
   Evidence: PMID 12702265
   KEGG R02611
   Note: Reaction included due to orthology with S. cerevisiae gene, added by getModelFromHomology

5. aldehyde dehydrogenase (2-phenylethanol, NAD), EC 1.1.1.1
   H+ + NADH + phenylacetaldehyde => 2-phenylethanol + NAD  (mitochondrion)
   Genes: YALI0A15147g or YALI0A16379g or YALI0D25630g or YALI0E07766g or YALI0E17787g
   Evidence: PMID 12499363
   KEGG R02611
   Note: Reaction included due to orthology with S. cerevisiae gene, added by getModelFromHomology

6. aldehyde dehydrogenase (3-aminopropanal, NAD), EC 1.2.1.3
   H2O + NAD + 3-aminopropanal => beta-alanine + 2 H+ + NADH  (cytoplasm)
   Genes: YALI0C03025g or YALI0D07942g or YALI0E00264g or YALI0F04444g
   Evidence: PMID 12586697
   Note: Reaction included due to bidirectional BLAST with S. cerevisiae gene, added by getModelFromHomology

7. aldehyde dehydrogenase (isoamyl alcohol, NAD), EC 1.1.1.-, 1.1.1.1, 1.1.1.284
   3-methylbutanal + H+ + NADH => isoamylol + NAD  (cytoplasm)
   Genes: YALI0A15147g or YALI0A16379g or YALI0D25630g or YALI0E07766g or YALI0E17787g or YALI0F09603g
   Evidence: PMID 12702265
   KEGG R05685
   Note: Reaction included due to orthology with S. cerevisiae gene, added by getModelFromHomology

8. aldehyde dehydrogenase (isoamyl alcohol, NAD), EC 1.1.1.1
   3-methylbutanal + H+ + NADH => isoamylol + NAD  (mitochondrion)
   Genes: YALI0A15147g or YALI0A16379g or YALI0D25630g or YALI0E07766g or YALI0E17787g
   Evidence: PMID 12499363
   KEGG R05685
   Note: Reaction included due to orthology with S. cerevisiae gene, added by getModelFromHomology

9. aldehyde dehydrogenase (isobutyl alcohol, NAD), EC 1.1.1.-, 1.1.1.1, 1.1.1.284
   H+ + isobutyraldehyde + NADH => isobutanol + NAD  (cytoplasm)
   Genes: YALI0A15147g or YALI0A16379g or YALI0D25630g or YALI0E07766g or YALI0E17787g or YALI0F09603g
   Evidence: PMID 12702265
   Note: Reaction included due to orthology with S. cerevisiae gene, added by getModelFromHomology

10. aldehyde dehydrogenase (isobutyl alcohol, NAD), EC 1.1.1.1
   H+ + isobutyraldehyde + NADH => isobutanol + NAD  (mitochondrion)
   Genes: YALI0A15147g or YALI0A16379g or YALI0D25630g or YALI0E07766g or YALI0E17787g
   Evidence: PMID 12499363
   Note: Reaction included due to orthology with S. cerevisiae gene, added by getModelFromHomology

11. aldehyde dehydrogenase (phenylacetaldehyde, NAD), EC 1.2.1.3
   H2O + NAD + phenylacetaldehyde => 2 H+ + NADH + phenylacetic acid  (cytoplasm)
   Genes: YALI0C03025g or YALI0D07942g or YALI0E00264g or YALI0F04444g
   Evidence: PMID 8801420
   KEGG R02536
   Note: Reaction included due to bidirectional BLAST with S. cerevisiae gene, added by getModelFromHomology

12. aldehyde dehydrogenase (tryptophol, NAD), EC 1.1.1.-, 1.1.1.1, 1.1.1.284
   H+ + indol-3-ylacetaldehyde + NADH => NAD + tryptophol  (cytoplasm)
   Genes: YALI0A15147g or YALI0A16379g or YALI0D25630g or YALI0E07766g or YALI0E17787g or YALI0F09603g
   Evidence: PMID 12702265
   KEGG R02679
   Note: Reaction included due to orthology with S. cerevisiae gene, added by getModelFromHomology

13. aldehyde dehydrogenase (tryptophol, NAD), EC 1.1.1.1
   H+ + indol-3-ylacetaldehyde + NADH => NAD + tryptophol  (mitochondrion)
   Genes: YALI0A15147g or YALI0A16379g or YALI0D25630g or YALI0E07766g or YALI0E17787g
   Evidence: PMID 12499363
   KEGG R02679
   Note: Reaction included due to orthology with S. cerevisiae gene, added by getModelFromHomology

14. formaldehyde dehydrogenase, EC 1.1.1.-, 1.1.1.1, 1.1.1.284
   formaldehyde + glutathione + NAD => H+ + NADH + S-formylglutathione  (cytoplasm)
   Genes: YALI0F09603g
   Note: Reaction included due to orthology and bidirectional BLAST with S. cerevisiae gene, added by getModelFromHomology

15. succinate-semialdehyde dehydrogenase (NADP), EC 1.2.1.16
   H2O + NADP(+) + succinic semialdehyde => 2 H+ + NADPH + succinate  (cytoplasm)
   Genes: YALI0F26191g
   Evidence: PMID 11031268
   KEGG R00714
   Note: Reaction included due to bidirectional BLAST with S. cerevisiae gene, added by getModelFromHomology

16. 2-aminoadipate transaminase, EC 2.6.1.39, 2.6.1.57, 2.6.1.7
   2-oxoadipic acid + L-glutamate <=> 2-oxoglutarate + L-2-aminoadipate  (cytoplasm)
   Genes: YALI0E08360g or YALI0E20977g or YALI0E28787g
   Evidence: PMID 10714900, 19342587
   KEGG R01939
   Note: Reaction included due to orthology and bidirectional BLAST with S. cerevisiae gene, added by getModelFromHomology

17. aspartate transaminase, EC 2.6.1.1
   2-oxoglutarate + L-aspartate <=> L-glutamate + oxaloacetate  (cytoplasm)
   Genes: YALI0B02178g or YALI0F29337g
   Evidence: PMID 1859361
   KEGG R00355
   Note: Reaction included due to bidirectional BLAST with S. cerevisiae gene, added by getModelFromHomology

18. histidinol-phosphate transaminase, EC 2.6.1.9
   3-(imidazol-4-yl)-2-oxopropyl dihydrogen phosphate + L-glutamate => 2-oxoglutarate + L-histidinol phosphate  (cytoplasm)
   Genes: YALI0E01254g
   KEGG R03243
   Note: Reaction included due to orthology and bidirectional BLAST with S. cerevisiae gene, added by getModelFromHomology

19. L-erythro-4-hydroxyglutamate:2-oxoglutarate aminotransferase, EC 2.6.1.1
   2-oxoglutarate + erythro-4-hydroxy-L-glutamic acid => L-glutamate + 4-hydroxy-2-oxoglutarate  (cytoplasm)
   Genes: YALI0B02178g or YALI0F29337g
   Note: Reaction included due to bidirectional BLAST with S. cerevisiae gene, added by getModelFromHomology

20. phenylalanine transaminase, EC 2.6.1.39, 2.6.1.57
   2-oxoglutarate + L-phenylalanine <=> keto-phenylpyruvate + L-glutamate  (cytoplasm)
   Genes: YALI0E20977g
   Evidence: PMID 9491082, 9491083
   KEGG R00694
   Note: Reaction included due to orthology and bidirectional BLAST with S. cerevisiae gene, added by getModelFromHomology

21. phenylalanine transaminase, EC 2.6.1.57, 2.6.1.7
   L-phenylalanine + pyruvate <=> keto-phenylpyruvate + L-alanine  (cytoplasm)
   Genes: YALI0C05258g
   Evidence: PMID 9491082, 9491083
   KEGG R00694
   Note: Reaction included due to orthology with S. cerevisiae gene, added by getModelFromHomology

22. tryptophan transaminase, EC 2.6.1.57, 2.6.1.7
   keto-phenylpyruvate + L-tryptophan => indole-3-pyruvate + L-phenylalanine  (cytoplasm)
   Genes: YALI0C05258g
   Evidence: PMID 9491082, 9491083
   KEGG R00684
   Note: Reaction included due to orthology with S. cerevisiae gene, added by getModelFromHomology

23. tyrosine transaminase, EC 2.6.1.57, 2.6.1.7
   3-(4-hydroxyphenyl)pyruvate + L-alanine <=> L-tyrosine + pyruvate  (cytoplasm)
   Genes: YALI0C05258g
   Evidence: PMID 9491082, 9491083
   KEGG R00734
   Note: Reaction included due to orthology with S. cerevisiae gene, added by getModelFromHomology

24. tyrosine transaminase, EC 2.6.1.39, 2.6.1.57
   3-(4-hydroxyphenyl)pyruvate + L-glutamate <=> 2-oxoglutarate + L-tyrosine  (cytoplasm)
   Genes: YALI0E20977g
   Evidence: PMID 9491082, 9491083
   KEGG R00734
   Note: Reaction included due to orthology and bidirectional BLAST with S. cerevisiae gene, added by getModelFromHomology

25. tryptophan transaminase, EC 2.6.1.39, 2.6.1.57
   2-oxoglutarate + L-tryptophan => indole-3-pyruvate + L-glutamate  (cytoplasm)
   Genes: YALI0E20977g
   Evidence: PMID 9491082, 9491083
   KEGG R00684
   Note: Reaction included due to orthology and bidirectional BLAST with S. cerevisiae gene, added by getModelFromHomology

26. alcohol dehydrogenase (ethanol to acetaldehyde), EC 1.1.1.1
   ethanol + NAD => acetaldehyde + H+ + NADH  (cytoplasm)
   Genes: YALI0A15147g or YALI0A16379g or YALI0D25630g or YALI0E07766g or YALI0E17787g
   Evidence: PMID 12702265
   KEGG R00754
   Note: Reaction included due to orthology with S. cerevisiae gene, added by getModelFromHomology

27. alcohol dehydrogenase, (acetaldehyde to ethanol), EC 1.1.1.1
   acetaldehyde + H+ + NADH => ethanol + NAD  (cytoplasm)
   Genes: YALI0A15147g or YALI0A16379g or YALI0D25630g or YALI0E07766g or YALI0E17787g
   Evidence: PMID 12499363
   KEGG R00754

28. acetaldehyde dehydrogenase, EC 1.2.1.3
   acetaldehyde + H2O + NAD => acetate + H+ + NADH  (cytoplasm)
   Genes: YALI0C03025g or YALI0D07942g or YALI0E00264g or YALI0F04444g
   KEGG R00711
   Note: Reaction included due to bidirectional BLAST with S. cerevisiae gene, added by getModelFromHomology

29. aspartate transaminase, EC 2.6.1.1
   L-glutamate + oxaloacetate => 2-oxoglutarate + L-aspartate  (mitochondrion)
   Genes: YALI0B02178g or YALI0F29337g
   Evidence: PMID 1482685
   KEGG R00355
   Note: Reaction included due to orthology with S. cerevisiae gene

30. L-erythro-4-hydroxyglutamate:2-oxoglutarate aminotransferase, EC 2.6.1.1
   2-oxoglutarate + erythro-4-hydroxy-L-glutamic acid => L-glutamate + 4-hydroxy-2-oxoglutarate  (mitochondrion)
   Genes: YALI0B02178g or YALI0F29337g
   Note: Reaction included due to orthology with S. cerevisiae gene

31. aspartate transaminase, EC 2.6.1.1
   2-oxoglutarate + L-aspartate <=> L-glutamate + oxaloacetate  (peroxisome)
   Genes: YALI0B02178g or YALI0F29337g
   Evidence: PMID 9288922
   KEGG R00355
   Note: Reaction included due to bidirectional BLAST with S. cerevisiae gene, added by getModelFromHomology

32. tyrosine transaminase, EC 2.6.1.1
   3-(4-hydroxyphenyl)pyruvate + L-glutamate => 2-oxoglutarate + L-tyrosine  (peroxisome)
   Genes: YALI0B02178g or YALI0F29337g
   KEGG R00734
   Note: Reaction included due to bidirectional BLAST with S. cerevisiae gene, added by getModelFromHomology

33. L-erythro-4-hydroxyglutamate:2-oxoglutarate aminotransferase, EC 2.6.1.1
   2-oxoglutarate + erythro-4-hydroxy-L-glutamic acid => 4-hydroxy-2-oxoglutarate + L-glutamate  (peroxisome)
   Genes: YALI0B02178g or YALI0F29337g
   Note: Reaction included due to bidirectional BLAST with S. cerevisiae gene, added by getModelFromHomology

Subsystem: Tyrosine metabolism